A KEGG organism pathway
Organism: Helicobacter pylori BM012A (Prokaryotes > Bacteria > Campylobacterota > Helicobacter)
Projected from a reference pathway through KEGG orthologs, so not all of it need apply to this organism.

[Reaction sequence 1]
1. L-Glutamate => L-Glutamyl-tRNA(Glu). tRNA(Glu) + L-Glutamate + ATP <=> L-Glutamyl-tRNA(Glu) + Diphosphate + AMP (R05578, EC 6.1.1.17). Catalysed by glutamyl-tRNA synthetase: U063_0947, U063_1196.
2. L-Glutamyl-tRNA(Glu) => (S)-4-Amino-5-oxopentanoate. L-Glutamyl-tRNA(Glu) + NADPH + H+ <=> (S)-4-Amino-5-oxopentanoate + tRNA(Glu) + NADP+ (R04109, EC 1.2.1.70). Catalysed by glutamyl-tRNA reductase: U063_0581.
3. (S)-4-Amino-5-oxopentanoate => 5-Aminolevulinate. 5-Aminolevulinate <=> (S)-4-Amino-5-oxopentanoate (R02272, EC 5.4.3.8). Catalysed by glutamate-1-semialdehyde 2,1-aminomutase: U063_0646.
4. 5-Aminolevulinate => Porphobilinogen. 2 5-Aminolevulinate <=> Porphobilinogen + 2 H2O (R00036, EC 4.2.1.24). Catalysed by porphobilinogen synthase: U063_0502.
5. Porphobilinogen => Hydroxymethylbilane. 4 Porphobilinogen + H2O <=> Hydroxymethylbilane + 4 Ammonia (R00084, EC 2.5.1.61). Catalysed by hydroxymethylbilane synthase: U063_0579.
6. Hydroxymethylbilane => Uroporphyrinogen III. Hydroxymethylbilane <=> Uroporphyrinogen III + H2O (R03165, EC 4.2.1.75). Catalysed by uroporphyrinogen-III synthase: U063_0123.
7. Uroporphyrinogen III => Coproporphyrinogen III. Uroporphyrinogen III <=> Coproporphyrinogen III + 4 CO2 (R03197, EC 4.1.1.37). Catalysed by uroporphyrinogen decarboxylase: U063_0910.
8. Coproporphyrinogen III => Protoporphyrinogen IX. Coproporphyrinogen III + 2 S-Adenosyl-L-methionine <=> Protoporphyrinogen IX + 2 CO2 + 2 L-Methionine + 2 5'-Deoxyadenosine (R06895, EC 1.3.98.3). Catalysed by oxygen-independent coproporphyrinogen III oxidase: U063_0969.
9. Protoporphyrinogen IX => Protoporphyrin. Protoporphyrinogen IX + 3 Acceptor <=> Protoporphyrin + 3 Reduced acceptor (R12605, EC 1.3.99.-). Catalysed by protoporphyrinogen IX oxidase: U063_1506.
10. Protoporphyrin => Heme. Protoporphyrin + Fe2+ <=> Heme + 2 H+ (R00310, EC 4.98.1.1). Catalysed by protoporphyrin/coproporphyrin ferrochelatase: U063_1390.

[Reaction sequence 2]
1. UMP <=> UDP. ATP + UMP <=> ADP + UDP (R00158, EC 2.7.4.22). Catalysed by uridylate kinase: U063_1082.
2. UDP <=> UTP. ATP + UDP <=> ADP + UTP (R00156, EC 2.7.4.6). Catalysed by nucleoside-diphosphate kinase: U063_0538.
3. UTP => CTP. ATP + UTP + Ammonia <=> ADP + Orthophosphate + CTP (R00571, EC 6.3.4.2). Catalysed by CTP synthase: U063_1305. Alternatively: ATP + UTP + L-Glutamine + H2O <=> ADP + Orthophosphate + CTP + L-Glutamate (R00573, EC 6.3.4.2). Catalysed by CTP synthase: U063_1305.
4. CTP <=> CDP. ATP + CDP <=> ADP + CTP (R00570, EC 2.7.4.6). Catalysed by nucleoside-diphosphate kinase: U063_0538.

[Reaction sequence 3]
1. Pantothenate => D-4'-Phosphopantothenate. ATP + Pantothenate <=> ADP + D-4'-Phosphopantothenate (R03018, EC 2.7.1.33). Catalysed by type III pantothenate kinase: U063_1165.
2. D-4'-Phosphopantothenate => (R)-4'-Phosphopantothenoyl-L-cysteine. CTP + D-4'-Phosphopantothenate + L-Cysteine <=> CMP + Diphosphate + (R)-4'-Phosphopantothenoyl-L-cysteine (R04231, EC 6.3.2.5). Catalysed by phosphopantothenoylcysteine decarboxylase / phosphopantothenate---cysteine ligase: U063_1145.
3. (R)-4'-Phosphopantothenoyl-L-cysteine => Pantetheine 4'-phosphate. (R)-4'-Phosphopantothenoyl-L-cysteine <=> Pantetheine 4'-phosphate + CO2 (R03269, EC 4.1.1.36). Catalysed by phosphopantothenoylcysteine decarboxylase / phosphopantothenate---cysteine ligase: U063_1145.
4. Pantetheine 4'-phosphate => Dephospho-CoA. ATP + Pantetheine 4'-phosphate <=> Diphosphate + Dephospho-CoA (R03035, EC 2.7.7.3). Catalysed by pantetheine-phosphate adenylyltransferase: U063_1497.
5. Dephospho-CoA => CoA. ATP + Dephospho-CoA <=> ADP + CoA (R00130, EC 2.7.1.24). Catalysed by dephospho-CoA kinase: U063_1135.

[Reaction sequence 4]
1. Pimeloyl-[acyl-carrier protein] => 8-Amino-7-oxononanoate. Pimeloyl-[acyl-carrier protein] + L-Alanine <=> 8-Amino-7-oxononanoate + Acyl-carrier protein + CO2 (R10124, EC 2.3.1.47). Catalysed by 8-amino-7-oxononanoate synthase: U063_0904.
2. New starting compound: Pimeloyl-CoA => 8-Amino-7-oxononanoate. Pimeloyl-CoA + L-Alanine <=> 8-Amino-7-oxononanoate + CoA + CO2 (R03210, EC 2.3.1.47). Catalysed by 8-amino-7-oxononanoate synthase: U063_0904.
3. 8-Amino-7-oxononanoate => 7,8-Diaminononanoate. S-Adenosyl-L-methionine + 8-Amino-7-oxononanoate <=> S-Adenosyl-4-methylthio-2-oxobutanoate + 7,8-Diaminononanoate (R03231, EC 2.6.1.62). Catalysed by adenosylmethionine---8-amino-7-oxononanoate aminotransferase: U063_0697.
4. 7,8-Diaminononanoate => Dethiobiotin. ATP + 7,8-Diaminononanoate + CO2 <=> ADP + Orthophosphate + Dethiobiotin (R03182, EC 6.3.3.3). Catalysed by dethiobiotin synthetase: U063_0030.
5. Dethiobiotin => Biotin. Dethiobiotin + Sulfur donor + 2 S-Adenosyl-L-methionine + 2 e- + 2 H+ <=> Biotin + 2 L-Methionine + 2 5'-Deoxyadenosine (R01078, EC 2.8.1.6). Catalysed by biotin synthase: U063_0089.

[Reaction sequence 5]
1. GTP => (8S)-3',8-Cyclo-7,8-dihydroguanosine 5'-triphosphate. GTP + S-Adenosyl-L-methionine + Reduced acceptor <=> (8S)-3',8-Cyclo-7,8-dihydroguanosine 5'-triphosphate + 5'-Deoxyadenosine + L-Methionine + Acceptor (R09394, EC 4.1.99.22). Catalysed by GTP 3',8-cyclase: U063_1073.
2. (8S)-3',8-Cyclo-7,8-dihydroguanosine 5'-triphosphate => Precursor Z. (8S)-3',8-Cyclo-7,8-dihydroguanosine 5'-triphosphate + H2O <=> Precursor Z + Diphosphate (R11372, EC 4.6.1.17). Catalysed by cyclic pyranopterin monophosphate synthase: U063_1102.
3. Precursor Z => Molybdopterin. Precursor Z + 2 Thiocarboxy-[sulfur-carrier protein] <=> Molybdopterin + 2 Sulfur-carrier protein (R09395, EC 2.8.1.12). Catalysed by molybdopterin synthase catalytic subunit: U063_1104.
4. Molybdopterin => Adenylated molybdopterin. ATP + Molybdopterin <=> Diphosphate + Adenylated molybdopterin (R09726, EC 2.7.7.75). Catalysed by molybdopterin adenylyltransferase: U063_1103.
5. Adenylated molybdopterin => Molybdoenzyme molybdenum cofactor. Adenylated molybdopterin + Molybdate <=> Molybdoenzyme molybdenum cofactor + AMP + H2O (R09735, EC 2.10.1.1). Catalysed by molybdopterin molybdotransferase: U063_0510.

[Reaction sequence 6]
1. Chorismate => 3-[(1-Carboxyvinyl)oxy]benzoate. Chorismate <=> 3-[(1-Carboxyvinyl)oxy]benzoate + H2O (R10666, EC 4.2.1.151). Catalysed by chorismate dehydratase: U063_1083.
2. 3-[(1-Carboxyvinyl)oxy]benzoate => 6-Amino-6-deoxyfutalosine. S-Adenosyl-L-methionine + 3-[(1-Carboxyvinyl)oxy]benzoate + H2O <=> 6-Amino-6-deoxyfutalosine + L-Methionine + HCO3- (R10667, EC 2.5.1.120). Catalysed by aminodeoxyfutalosine synthase: U063_0958.
3. 6-Amino-6-deoxyfutalosine => Dehypoxanthine futalosine. 6-Amino-6-deoxyfutalosine + H2O <=> Dehypoxanthine futalosine + Adenine (R10668, EC 3.2.2.30). Catalysed by adenosylhomocysteine/aminodeoxyfutalosine nucleosidase: U063_0432.
4. Dehypoxanthine futalosine => Cyclic dehypoxanthine futalosine. Dehypoxanthine futalosine + S-Adenosyl-L-methionine <=> Cyclic dehypoxanthine futalosine + 5'-Deoxyadenosine + L-Methionine (R08588, EC 1.21.98.1). Catalysed by cyclic dehypoxanthinyl futalosine synthase: U063_0960.
5. Cyclic dehypoxanthine futalosine => 1,4-Dihydroxy-6-naphthoate. Cyclic dehypoxanthine futalosine <=> 1,4-Dihydroxy-6-naphthoate + Glycerone (R08589, EC 4.1.99.29). Catalysed by 5,8-dihydroxy-2-naphthoate synthase: U063_0491.

[Reaction sequence 7]
1. IMP => N6-(1,2-Dicarboxyethyl)-AMP. GTP + IMP + L-Aspartate <=> GDP + Orthophosphate + N6-(1,2-Dicarboxyethyl)-AMP (R01135, EC 6.3.4.4). Catalysed by adenylosuccinate synthase: U063_0597.
2. N6-(1,2-Dicarboxyethyl)-AMP => AMP. N6-(1,2-Dicarboxyethyl)-AMP <=> Fumarate + AMP (R01083, EC 4.3.2.2). Catalysed by adenylosuccinate lyase: U063_1428.
3. AMP => ADP. ATP + AMP <=> 2 ADP (R00127, EC 2.7.4.3). Catalysed by adenylate kinase: U063_0922.
4. ADP => ATP. ATP + NDP <=> ADP + Nucleoside triphosphate (R00331, EC 2.7.4.6). Catalysed by nucleoside-diphosphate kinase: U063_0538.

[Reaction sequence 8 (genes listed for only part of it)]
1. Malonyl-[acyl-carrier protein] => Malonyl-[acp] methyl ester. S-Adenosyl-L-methionine + Malonyl-[acyl-carrier protein] <=> S-Adenosyl-L-homocysteine + Malonyl-[acp] methyl ester (R09543, EC 2.1.1.197). Catalysed by malonyl-CoA O-methyltransferase: U063_0352.
2. Malonyl-[acp] methyl ester => 3-Ketoglutaryl-[acp] methyl ester. Malonyl-[acp] methyl ester + Malonyl-[acyl-carrier protein] <=> 3-Ketoglutaryl-[acp] methyl ester + CO2 + Acyl-carrier protein (R10115, EC 2.3.1.179). Catalysed by 3-oxoacyl-[acyl-carrier-protein] synthase II: U063_0865.
3. 3-Ketoglutaryl-[acp] methyl ester => 3-Hydroxyglutaryl-[acp] methyl ester. 3-Ketoglutaryl-[acp] methyl ester + NADPH + H+ <=> 3-Hydroxyglutaryl-[acp] methyl ester + NADP+ (R10116, EC 1.1.1.100). Catalysed by 3-oxoacyl-[acyl-carrier protein] reductase: U063_0867.
4. 3-Hydroxyglutaryl-[acp] methyl ester => Enoylglutaryl-[acp] methyl ester. 3-Hydroxyglutaryl-[acp] methyl ester <=> Enoylglutaryl-[acp] methyl ester + H2O (R10117, EC 4.2.1.59). Catalysed by 3-hydroxyacyl-[acyl-carrier-protein] dehydratase: U063_0081.
5. Enoylglutaryl-[acp] methyl ester => Glutaryl-[acp] methyl ester. Enoylglutaryl-[acp] methyl ester + NADPH + H+ <=> Glutaryl-[acp] methyl ester + NADP+ (R10118, EC 1.3.1.10). Catalysed by enoyl-[acyl-carrier protein] reductase I: U063_0535.
6. Glutaryl-[acp] methyl ester => 3-Ketopimeloyl-[acp] methyl ester. Glutaryl-[acp] methyl ester + Malonyl-[acyl-carrier protein] <=> 3-Ketopimeloyl-[acp] methyl ester + CO2 + Acyl-carrier protein (R10119, EC 2.3.1.179). Catalysed by 3-oxoacyl-[acyl-carrier-protein] synthase II: U063_0865.
7. 3-Ketopimeloyl-[acp] methyl ester => 3-Hydroxypimeloyl-[acp] methyl ester. 3-Ketopimeloyl-[acp] methyl ester + NADPH + H+ <=> 3-Hydroxypimeloyl-[acp] methyl ester + NADP+ (R10120, EC 1.1.1.100). Catalysed by 3-oxoacyl-[acyl-carrier protein] reductase: U063_0867.
8. 3-Hydroxypimeloyl-[acp] methyl ester => Enoylpimeloyl-[acp] methyl ester. 3-Hydroxypimeloyl-[acp] methyl ester <=> Enoylpimeloyl-[acp] methyl ester + H2O (R10121, EC 4.2.1.59). Catalysed by 3-hydroxyacyl-[acyl-carrier-protein] dehydratase: U063_0081.
9. Enoylpimeloyl-[acp] methyl ester => Pimeloyl-[acyl-carrier protein] methyl ester. Enoylpimeloyl-[acp] methyl ester + NADPH + H+ <=> Pimeloyl-[acyl-carrier protein] methyl ester + NADP+ (R10122, EC 1.3.1.10). Catalysed by enoyl-[acyl-carrier protein] reductase I: U063_0535.
10. Pimeloyl-[acyl-carrier protein] methyl ester => Pimeloyl-[acyl-carrier protein]. Reaction R09725. No gene is listed for this step.

[Reaction sequence 9 (genes listed for only part of it)]
1. GTP => 2,5-Diamino-6-(5-phospho-D-ribosylamino)pyrimidin-4(3H)-one. GTP + 4 H2O <=> Formate + 2,5-Diamino-6-(5-phospho-D-ribosylamino)pyrimidin-4(3H)-one + 2 Orthophosphate (R00425, EC 3.5.4.25). Catalysed by GTP cyclohydrolase II: U063_1106; 3,4-dihydroxy 2-butanone 4-phosphate synthase / GTP cyclohydrolase II: U063_1108.
2. 2,5-Diamino-6-(5-phospho-D-ribosylamino)pyrimidin-4(3H)-one => 5-Amino-6-(5'-phosphoribosylamino)uracil. 2,5-Diamino-6-(5-phospho-D-ribosylamino)pyrimidin-4(3H)-one + H2O <=> 5-Amino-6-(5'-phosphoribosylamino)uracil + Ammonia (R03459, EC 3.5.4.26). Catalysed by diaminohydroxyphosphoribosylaminopyrimidine deaminase / 5-amino-6-(5-phosphoribosylamino)uracil reductase: U063_1526.
3. 5-Amino-6-(5'-phosphoribosylamino)uracil => 5-Amino-6-(5'-phospho-D-ribitylamino)uracil. 5-Amino-6-(5'-phospho-D-ribitylamino)uracil + NADP+ <=> 5-Amino-6-(5'-phosphoribosylamino)uracil + NADPH + H+ (R03458, EC 1.1.1.193). Catalysed by diaminohydroxyphosphoribosylaminopyrimidine deaminase / 5-amino-6-(5-phosphoribosylamino)uracil reductase: U063_1526.
4. 5-Amino-6-(5'-phospho-D-ribitylamino)uracil => 5-Amino-6-(1-D-ribitylamino)uracil. Reaction R07280. No gene is listed for this step.
5. New starting compound: D-Ribulose 5-phosphate => L-3,4-Dihydroxybutan-2-one 4-phosphate. D-Ribulose 5-phosphate <=> L-3,4-Dihydroxybutan-2-one 4-phosphate + Formate (R07281, EC 4.1.99.12). Catalysed by 3,4-dihydroxy 2-butanone 4-phosphate synthase / GTP cyclohydrolase II: U063_1108.
6. 5-Amino-6-(1-D-ribitylamino)uracil + L-3,4-Dihydroxybutan-2-one 4-phosphate => 6,7-Dimethyl-8-(D-ribityl)lumazine. 5-Amino-6-(1-D-ribitylamino)uracil + L-3,4-Dihydroxybutan-2-one 4-phosphate <=> 6,7-Dimethyl-8-(D-ribityl)lumazine + 2 H2O + Orthophosphate (R04457, EC 2.5.1.78). Catalysed by 6,7-dimethyl-8-ribityllumazine synthase: U063_0002.
7. 6,7-Dimethyl-8-(D-ribityl)lumazine => Riboflavin. 2 6,7-Dimethyl-8-(D-ribityl)lumazine <=> Riboflavin + 5-Amino-6-(1-D-ribitylamino)uracil (R00066, EC 2.5.1.9). Catalysed by riboflavin synthase: U063_1613.
8. Riboflavin => FMN. ATP + Riboflavin <=> ADP + FMN (R00549, EC 2.7.1.26). Catalysed by riboflavin kinase / FMN adenylyltransferase: U063_1291.
9. FMN => FAD. ATP + FMN <=> Diphosphate + FAD (R00161, EC 2.7.7.2). Catalysed by riboflavin kinase / FMN adenylyltransferase: U063_1291.

[Reaction sequence 10]
1. L-Glutamine => Carbamoyl phosphate. 2 ATP + L-Glutamine + HCO3- + H2O <=> 2 ADP + Orthophosphate + L-Glutamate + Carbamoyl phosphate (R00575, EC 6.3.5.5). Catalysed by carbamoyl-phosphate synthase large subunit: U063_0757; carbamoyl-phosphate synthase small subunit: U063_0110.
2. Carbamoyl phosphate => N-Carbamoyl-L-aspartate. Carbamoyl phosphate + L-Aspartate <=> Orthophosphate + N-Carbamoyl-L-aspartate (R01397, EC 2.1.3.2). Catalysed by aspartate carbamoyltransferase catalytic subunit: U063_1288.
3. N-Carbamoyl-L-aspartate => (S)-Dihydroorotate. (S)-Dihydroorotate + H2O <=> N-Carbamoyl-L-aspartate (R01993, EC 3.5.2.3). Catalysed by dihydroorotase: U063_0606, U063_0886.
4. (S)-Dihydroorotate => Orotate. (S)-Dihydroorotate + Quinone <=> Orotate + Hydroquinone (R01868, EC 1.3.5.2). Catalysed by dihydroorotate dehydrogenase: U063_1216.
5. Orotate + 5-Phospho-alpha-D-ribose 1-diphosphate => Orotidine 5'-phosphate. Orotidine 5'-phosphate + Diphosphate <=> Orotate + 5-Phospho-alpha-D-ribose 1-diphosphate (R01870, EC 2.4.2.10). Catalysed by orotate phosphoribosyltransferase: U063_0349.
6. Orotidine 5'-phosphate => UMP. Orotidine 5'-phosphate <=> UMP + CO2 (R00965, EC 4.1.1.23). Catalysed by orotidine-5'-phosphate decarboxylase: U063_0005.

[Reaction sequence 11 (genes listed for only part of it)]
1. L-Aspartate => Iminoaspartate. Reaction R00481 or R07410 or R07407. No gene is listed for this step.
2. Iminoaspartate => Quinolinate. Quinolinate + 2 H2O + Orthophosphate <=> Iminoaspartate + Glycerone phosphate (R04292, EC 2.5.1.72). Catalysed by quinolinate synthase: U063_0064.
3. Quinolinate => Nicotinate D-ribonucleotide. Nicotinate D-ribonucleotide + Diphosphate + CO2 <=> Quinolinate + 5-Phospho-alpha-D-ribose 1-diphosphate (R03348, EC 2.4.2.19). Catalysed by nicotinate-nucleotide pyrophosphorylase (carboxylating): U063_0063.
4. Nicotinate D-ribonucleotide => Deamino-NAD+. ATP + Nicotinate D-ribonucleotide <=> Diphosphate + Deamino-NAD+ (R03005, EC 2.7.7.18). Catalysed by nicotinate-nucleotide adenylyltransferase: U063_0272.
5. Deamino-NAD+ => NAD+. ATP + Deamino-NAD+ + Ammonia <=> AMP + Diphosphate + NAD+ (R00189, EC 6.3.1.5). Catalysed by NAD+ synthase: U063_0671.

[Reaction sequence 12 (genes listed for only part of it)]
1. L-Valine <=> 3-Methyl-2-oxobutanoic acid. L-Valine + 2-Oxoglutarate <=> 3-Methyl-2-oxobutanoic acid + L-Glutamate (R01214, EC 2.6.1.42). Catalysed by branched-chain amino acid aminotransferase: U063_1490.
2. 3-Methyl-2-oxobutanoic acid => 2-Dehydropantoate. 5,10-Methylenetetrahydrofolate + 3-Methyl-2-oxobutanoic acid + H2O <=> Tetrahydrofolate + 2-Dehydropantoate (R01226, EC 2.1.2.11). Catalysed by 3-methyl-2-oxobutanoate hydroxymethyltransferase: U063_1262.
3. 2-Dehydropantoate => (R)-Pantoate. Reaction R02472. No gene is listed for this step.
4. New starting compound: L-Aspartate => beta-Alanine. L-Aspartate <=> beta-Alanine + CO2 (R00489, EC 4.1.1.11). Catalysed by aspartate 1-decarboxylase: U063_0035.
5. (R)-Pantoate + beta-Alanine => Pantothenate. ATP + (R)-Pantoate + beta-Alanine <=> AMP + Diphosphate + Pantothenate (R02473, EC 6.3.2.1). Catalysed by pantoate--beta-alanine ligase: U063_0006.

[Reaction sequence 13 (genes listed for only part of it)]
1. Tetrahydrofolate => 5,10-Methylenetetrahydrofolate. 5,10-Methylenetetrahydrofolate + Glycine + H2O <=> Tetrahydrofolate + L-Serine (R00945, EC 2.1.2.1). Catalysed by glycine hydroxymethyltransferase: U063_0525.
2. 5,10-Methylenetetrahydrofolate <=> 5,10-Methenyltetrahydrofolate. 5,10-Methylenetetrahydrofolate + NADP+ <=> 5,10-Methenyltetrahydrofolate + NADPH (R01220, EC 1.5.1.5). Catalysed by methylenetetrahydrofolate dehydrogenase (NADP+) / methenyltetrahydrofolate cyclohydrolase: U063_0882.
3. 5,10-Methenyltetrahydrofolate <=> 10-Formyltetrahydrofolate. 5,10-Methenyltetrahydrofolate + H2O <=> 10-Formyltetrahydrofolate + H+ (R01655, EC 3.5.4.9). Catalysed by methylenetetrahydrofolate dehydrogenase (NADP+) / methenyltetrahydrofolate cyclohydrolase: U063_0882.
4. 10-Formyltetrahydrofolate => Tetrahydrofolate. Reaction R00943. No gene is listed for this step.

[Further reactions]
- 4-Amino-2-methyl-5-(phosphooxymethyl)pyrimidine => 4-Amino-5-hydroxymethyl-2-methylpyrimidine diphosphate. ATP + 4-Amino-2-methyl-5-(phosphooxymethyl)pyrimidine <=> ADP + 4-Amino-5-hydroxymethyl-2-methylpyrimidine diphosphate (R04509, EC 2.7.4.7). Catalysed by hydroxymethylpyrimidine/phosphomethylpyrimidine kinase: U063_1148.
- 4-Amino-5-hydroxymethyl-2-methylpyrimidine diphosphate + 2-(2-Carboxy-4-methylthiazol-5-yl)ethyl phosphate => Thiamin monophosphate. 4-Amino-5-hydroxymethyl-2-methylpyrimidine diphosphate + 2-(2-Carboxy-4-methylthiazol-5-yl)ethyl phosphate <=> Thiamin monophosphate + Diphosphate + CO2 (R10712, EC 2.5.1.3). Catalysed by thiamine-phosphate pyrophosphorylase: U063_1147.
- Demethylmenaquinol => Menaquinol. Demethylmenaquinol + S-Adenosyl-L-methionine <=> Menaquinol + S-Adenosyl-L-homocysteine (R09736, EC 2.1.1.163). Catalysed by demethylmenaquinone methyltransferase / 2-methoxy-6-polyprenyl-1,4-benzoquinol methylase: U063_1505.
- 4-Hydroxybenzoate + all-trans-Polyprenyl diphosphate => 4-Hydroxy-3-polyprenylbenzoate. all-trans-Polyprenyl diphosphate + 4-Hydroxybenzoate <=> 4-Hydroxy-3-polyprenylbenzoate + Diphosphate (R05000, EC 2.5.1.39). Catalysed by 4-hydroxybenzoate polyprenyltransferase: U063_0068.
- 4-Hydroxy-3-polyprenylbenzoate => 2-Polyprenylphenol. 2-Polyprenylphenol + CO2 <=> 4-Hydroxy-3-polyprenylbenzoate (R04985, EC 4.1.1.98). Catalysed by 4-hydroxy-3-polyprenylbenzoate decarboxylase: U063_1370; flavin prenyltransferase: U063_1498.
- 2-Methoxy-6-all-trans-polyprenyl-1,4-benzoquinol => 5-Methoxy-2-methyl-3-(all-trans-polyprenyl)benzene-1,4-diol. S-Adenosyl-L-methionine + 2-Methoxy-6-all-trans-polyprenyl-1,4-benzoquinol <=> S-Adenosyl-L-homocysteine + 5-Methoxy-2-methyl-3-(all-trans-polyprenyl)benzene-1,4-diol (R09737, EC 2.1.1.201). Catalysed by demethylmenaquinone methyltransferase / 2-methoxy-6-polyprenyl-1,4-benzoquinol methylase: U063_1505.
- Coproporphyrin III => Fe-coproporphyrin III. Fe-coproporphyrin III + 2 H+ <=> Coproporphyrin III + Fe2+ (R11329, EC 4.99.1.9). Catalysed by protoporphyrin/coproporphyrin ferrochelatase: U063_1390.
- 7,8-Dihydroneopterin => 6-(Hydroxymethyl)-7,8-dihydropterin. 7,8-Dihydroneopterin <=> Glycolaldehyde + 6-(Hydroxymethyl)-7,8-dihydropterin (R03504, EC 4.1.2.25). Catalysed by 7,8-dihydroneopterin aldolase/epimerase/oxygenase: U063_1531.
- 6-(Hydroxymethyl)-7,8-dihydropterin => Dihydropteroate. 6-(Hydroxymethyl)-7,8-dihydropterin + 4-Aminobenzoate <=> Dihydropteroate + H2O (R03066, EC 2.5.1.15). Catalysed by dihydropteroate synthase: U063_0115.
- 6-Hydroxymethyl-7,8-dihydropterin diphosphate => Dihydropteroate. 6-Hydroxymethyl-7,8-dihydropterin diphosphate + 4-Aminobenzoate <=> Diphosphate + Dihydropteroate (R03067, EC 2.5.1.15). Catalysed by dihydropteroate synthase: U063_0115.
- Dihydropteroate => Dihydrofolate. ATP + Dihydropteroate + L-Glutamate <=> ADP + Orthophosphate + Dihydrofolate (R02237, EC 6.3.2.12, 6.3.2.17). Catalysed by dihydrofolate synthase / folylpolyglutamate synthase: U063_1585.
- D-Glucose 1-phosphate => UDP-glucose. UTP + D-Glucose 1-phosphate <=> Diphosphate + UDP-glucose (R00289, EC 2.7.7.9). Catalysed by UTP--glucose-1-phosphate uridylyltransferase: U063_0950.
- O-Phospho-4-hydroxy-L-threonine => 2-Amino-3-oxo-4-phosphonooxybutyrate. O-Phospho-4-hydroxy-L-threonine + NAD+ <=> 2-Amino-3-oxo-4-phosphonooxybutyrate + NADH + H+ (R05681, EC 1.1.1.262). Catalysed by 4-hydroxythreonine-4-phosphate dehydrogenase: U063_1622.
- 2-Amino-3-oxo-4-phosphonooxybutyrate => 3-Amino-2-oxopropyl phosphate. 2-Amino-3-oxo-4-phosphonooxybutyrate <=> 3-Amino-2-oxopropyl phosphate + CO2 (R07406, EC 1.1.1.262). Catalysed by 4-hydroxythreonine-4-phosphate dehydrogenase: U063_1622.
- 3-Amino-2-oxopropyl phosphate => Pyridoxine phosphate. 3-Amino-2-oxopropyl phosphate + 1-Deoxy-D-xylulose 5-phosphate <=> Pyridoxine phosphate + Orthophosphate + 2 H2O (R05838, EC 2.6.99.2). Catalysed by pyridoxine 5-phosphate synthase: U063_1621.
- Thiamine => Thiamin diphosphate. ATP + Thiamine <=> AMP + Thiamin diphosphate (R00619, EC 2.7.6.2). Catalysed by thiamine pyrophosphokinase: U063_0317.
- 6-Amino-6-deoxyfutalosine => Futalosine. 6-Amino-6-deoxyfutalosine + H2O <=> Futalosine + Ammonia (R10695, EC 3.5.4.40). Catalysed by aminodeoxyfutalosine deaminase: U063_0607.
- 8-Amino-7-(carboxyamino)nonanoate => Dethiobiotin. 8-Amino-7-(carboxyamino)nonanoate + ATP <=> Dethiobiotin + ADP + Orthophosphate (R12934, EC 6.3.3.3). Catalysed by dethiobiotin synthetase: U063_0030.
- Chorismate => 4-Amino-4-deoxychorismate. Chorismate + L-Glutamine <=> 4-Amino-4-deoxychorismate + L-Glutamate (R01716, EC 2.6.1.85). Catalysed by para-aminobenzoate synthetase / 4-amino-4-deoxychorismate lyase: U063_0633.
- 4-Amino-4-deoxychorismate => 4-Aminobenzoate. 4-Amino-4-deoxychorismate <=> 4-Aminobenzoate + Pyruvate (R05553, EC 4.1.3.38). Catalysed by para-aminobenzoate synthetase / 4-amino-4-deoxychorismate lyase: U063_0633.
- GTP => 7,8-Dihydroneopterin 3'-triphosphate. GTP + H2O <=> 7,8-Dihydroneopterin 3'-triphosphate + Formate (R00424, EC 3.5.4.16). Catalysed by GTP cyclohydrolase IA: U063_0748; GTP cyclohydrolase I: U063_0713.
- 7,8-Dihydroneopterin 3'-triphosphate => 6-Pyruvoyltetrahydropterin. 7,8-Dihydroneopterin 3'-triphosphate <=> 6-Pyruvoyltetrahydropterin + Triphosphate (R04286, EC 4.2.3.12). Catalysed by 6-pyruvoyltetrahydropterin/6-carboxytetrahydropterin synthase: U063_0744.
- 4-Methyl-5-(2-phosphooxyethyl)thiazole + 4-Amino-5-hydroxymethyl-2-methylpyrimidine diphosphate => Thiamin monophosphate. 4-Amino-5-hydroxymethyl-2-methylpyrimidine diphosphate + 4-Methyl-5-(2-phosphooxyethyl)thiazole <=> Diphosphate + Thiamin monophosphate (R03223, EC 2.5.1.3). Catalysed by thiamine-phosphate pyrophosphorylase: U063_1147.
- NAD+ => NADP+. ATP + NAD+ <=> ADP + NADP+ (R00104, EC 2.7.1.23). Catalysed by NAD+ kinase: U063_1562.
- Tetrahydrofolate <=> THF-L-glutamate. ATP + Tetrahydrofolate + L-Glutamate <=> ADP + Orthophosphate + THF-L-glutamate (R00942, EC 6.3.2.17). Catalysed by dihydrofolate synthase / folylpolyglutamate synthase: U063_1585.
- Thiamine => 5-(2-Hydroxyethyl)-4-methylthiazole + 4-Amino-5-hydroxymethyl-2-methylpyrimidine. Thiamine + H2O <=> 4-Amino-5-hydroxymethyl-2-methylpyrimidine + 5-(2-Hydroxyethyl)-4-methylthiazole + H+ (R02133, EC 3.5.99.2). Catalysed by thiaminase (transcriptional activator TenA): U063_0319.
- 4-Amino-5-hydroxymethyl-2-methylpyrimidine => 4-Amino-2-methyl-5-(phosphooxymethyl)pyrimidine. ATP + 4-Amino-5-hydroxymethyl-2-methylpyrimidine <=> ADP + 4-Amino-2-methyl-5-(phosphooxymethyl)pyrimidine (R03471, EC 2.7.1.49). Catalysed by hydroxymethylpyrimidine/phosphomethylpyrimidine kinase: U063_1148.
- 5-(2-Hydroxyethyl)-4-methylthiazole => 4-Methyl-5-(2-phosphooxyethyl)thiazole. ATP + 5-(2-Hydroxyethyl)-4-methylthiazole <=> ADP + 4-Methyl-5-(2-phosphooxyethyl)thiazole (R04448, EC 2.7.1.50). Catalysed by hydroxyethylthiazole kinase: U063_1149.
- L-Methionine => S-Adenosyl-L-methionine. Orthophosphate + Diphosphate + S-Adenosyl-L-methionine <=> ATP + L-Methionine + H2O (R00177, EC 2.5.1.6). Catalysed by S-adenosylmethionine synthetase: U063_0537.
- L-Cysteine => [Enzyme]-S-sulfanylcysteine. [Enzyme]-cysteine + L-Cysteine <=> [Enzyme]-S-sulfanylcysteine + L-Alanine (R07460, EC 2.8.1.7). Catalysed by cysteine desulfurase: U063_0562.
- THF-polyglutamate <=> THF-polyglutamate. ATP + THF-polyglutamate(n) + L-Glutamate <=> ADP + Orthophosphate + THF-polyglutamate(n+1) (R04241, EC 6.3.2.17). Catalysed by dihydrofolate synthase / folylpolyglutamate synthase: U063_1585.

[Other genes on the map]
- U063_1240: 2-amino-4-hydroxy-6-hydroxymethyldihydropteridine pyrophosphokinase [K00950; EC 2.7.6.3]

This pathway is Biosynthesis of cofactors - Helicobacter pylori BM012A.
KEGG pathway heb01240
Class: Pathway map

[Modules complete in this genome]
- Adenine ribonucleotide biosynthesis, IMP => ADP,ATP (M00049)
- Pyrimidine ribonucleotide biosynthesis, UMP => UDP/UTP,CDP/CTP (M00052)
- Coenzyme A biosynthesis, pantothenate => CoA (M00120)
- Heme biosynthesis, plants and bacteria, glutamate => heme (M00121)
- Biotin biosynthesis, pimeloyl-ACP/CoA => biotin (M00123)
- Molybdenum cofactor biosynthesis, GTP => molybdenum cofactor (M00880)
- Menaquinone biosynthesis, modified futalosine pathway (M00931)
